One subsystem of AGORA2 Escherichia coli KTE39, a genome-scale metabolic model of Escherichia coli KTE39, version 2.01: 12 reactions and 20 genes.

1. D-Glutamate hydro-lyase (cyclizing)
   D-Glutamate <=> 5-Oxo-D-proline + H2O  (cytosol)
   Genes: WG9_RS08155

2. glutamate racemase, EC 5.1.1.3
   D-Glutamate <=> L-glutamate  (cytosol)
   Genes: 1169356.3.4993.peg

3. 4-aminobutyrate transaminase, EC 2.6.1.19
   4-Aminobutanoate + 2-Oxoglutarate <=> L-glutamate + Succinic semialdehyde  (cytosol)
   Genes: WG9_RS08035

4. L-Alanine Transaminase, EC 2.6.1.2
   2-Oxoglutarate + L-alanine <=> L-glutamate + Pyruvate  (cytosol)
   Genes: 1169356.3.3090.peg

5. ATP:L-glutamate 1-phosphotransferase
   ATP + L-glutamate + H+ <=> ADP + L-Glutamyl 1-phosphate  (cytosol)
   Genes: WG9_RS06725 or WP_000111269.1

6. Glutamine Synthetase, EC 6.3.1.2
   ATP + L-glutamate + Ammonium => ADP + L-glutamine + H+ + phosphate  (cytosol)
   Genes: 1169356.3.4883_18.peg

7. glutaminase, EC 1.4.1.13, 1.4.7.1, 3.5.1.2, 3.5.1.38, 4.3.3.6, 6.3.4.2, 6.3.5.2, 6.3.5.4, 6.3.5.5
   L-glutamine + H2O => L-glutamate + Ammonium  (cytosol)
   Genes: 1169356.3.1082.peg or 1169356.3.2272.peg

8. Glutamate Decarboxylase, EC 4.1.1.15
   L-glutamate + H+ => 4-Aminobutanoate + CO2  (cytosol)
   Genes: (WG9_RS13440 or WG9_RS03285) or (WP_000978663.1 or WP_001295380.1)

9. L-Glutamate:NADP+ oxidoreductase (transaminating), EC 1.4.1.13
   2 L-glutamate + NADP+ <=> 2-Oxoglutarate + L-glutamine + H+ + NADPH  (cytosol)
   Genes: (WG9_RS08095 or WG9_RS04805) and WG9_RS04810

10. glutamate synthase (NADH2), EC 1.4.1.13
   2-Oxoglutarate + L-glutamine + H+ + NADH => 2 L-glutamate + NAD+  (cytosol)
   Genes: 1169356.3.3240_2.peg or 1169356.3.4099_1.peg or 1169356.3.4100_2.peg

11. 1-pyrroline-5-carboxylate dehydrogenase, EC 1.5.1.12
   1-Pyrroline-5-carboxylate + 2 H2O + NAD+ => L-glutamate + H+ + NADH  (cytosol)
   Genes: WG9_RS16725

12. 1-pyrroline-5-carboxylate dehydrogenase, EC 1.5.1.12
   L-Glutamate 5-semialdehyde + H2O + NAD+ => L-glutamate + 2 H+ + NADH  (cytosol)
   Genes: WG9_RS16725

Genes: WG9_RS08035, 1169356.3.3090.peg, WG9_RS06725, WP_000111269.1, 1169356.3.4883_18.peg, WG9_RS13440, WG9_RS03285, WP_000978663.1, WP_001295380.1, WG9_RS08155, 1169356.3.1082.peg, 1169356.3.2272.peg, WG9_RS08095, WG9_RS04805, WG9_RS04810, 1169356.3.4993.peg, 1169356.3.3240_2.peg, 1169356.3.4099_1.peg, 1169356.3.4100_2.peg, WG9_RS16725

Subsystem: Glutamate metabolism